521006.8 (emmamglass/Bacterial_Pathogens_GENRE_Database): Fatty acid biosynthesis
Organism: Neisseria gonorrhoeae NCCP11945
41 reactions and 14 genes.
The model file names no subsystems; reactions are grouped by the subsystem or pathway that their identifiers have in BiGG, VMH, KEGG or MetaCyc, so a group may be only a fragment of its pathway.
Gene identifiers with a prefix, such as dvn:HQ394_00695, appear to be sequence matches in KEGG and can belong to other species.

1. 3-oxoacyl-[acyl-carrier-protein] synthase, EC 2.3.1.179, 2.3.1.180, 2.3.1.41
   Myristoyl-ACP + Malonyl-acyl-carrierprotein- <-> 3-oxohexadecanoyl-acp + CO2 + ACP  (cytosol)
   Genes: dvn:HQ394_00695 or ngk:NGK_1583 or ngo:NGO1763

2. (3R)-3-Hydroxypalmitoyl-[acyl-carrier-protein]:NADP+ oxidoreductase, EC 1.1.1.100, 2.3.1.85, 2.3.1.86
   R-3-hydroxypalmitoyl-acyl-carrierprotein- + NADP + 2 H+ <-> NADPH + 3-oxohexadecanoyl-acp  (cytosol)
   Genes: ngo:NGO2163 or ngk:NGK_1582

3. 3-oxo-hexanoyl-[acyl-carrier protein] synthase, EC 2.3.1.179, 2.3.1.180, 2.3.1.41
   Butyryl-ACP + Malonyl-acyl-carrierprotein- <-> 3-Oxohexanoyl-[acp] + CO2 + ACP  (cytosol)
   Genes: dvn:HQ394_00695 or ngk:NGK_1583 or ngo:NGO1763

4. 3-Hydroxyhexanoyl-[Acyl-Carrier Protein] Reductase, EC 1.1.1.100, 2.3.1.85, 2.3.1.86
   D-3-Hydroxyhexanoyl-[acp] + NADP <-> NADPH + 3-Oxohexanoyl-[acp]  (cytosol)
   Genes: ngo:NGO2163 or ngk:NGK_1582

5. 3-oxo-decanoyl-[acyl-carrier protein] synthase, EC 2.3.1.179, 2.3.1.180, 2.3.1.41
   Octanoyl-ACP + Malonyl-acyl-carrierprotein- <-> 3-oxodecanoyl-acp + CO2 + ACP  (cytosol)
   Genes: dvn:HQ394_00695 or ngk:NGK_1583 or ngo:NGO1763

6. (3R)-3-Hydroxydecanoyl-[acyl-carrier-protein]:NADP+ oxidoreductase, EC 1.1.1.100, 2.3.1.85, 2.3.1.86
   (R)-3-Hydroxydecanoyl-[acyl-carrier protein] + NADP <-> NADPH + H+ + 3-oxodecanoyl-acp  (cytosol)
   Genes: ngo:NGO2163 or ngk:NGK_1582

7. Beta-Ketoacyl-Acp Synthetase, EC 2.3.1.179, 2.3.1.180, 2.3.1.41
   Dodecanoyl-ACP + Malonyl-acyl-carrierprotein- <-> 3-oxotetradecanoyl-acp + CO2 + ACP  (cytosol)
   Genes: dvn:HQ394_00695 or ngk:NGK_1583 or ngo:NGO1763

8. 3-Oxo-Meristoyl-[Acyl-Carrier Protein] Reductase, EC 1.1.1.100, 2.3.1.85, 2.3.1.86
   HMA + NADP <-> NADPH + 3-oxotetradecanoyl-acp  (cytosol)
   Genes: ngo:NGO2163 or ngk:NGK_1582

9. 3-oxo-octanoyl-[acyl-carrier protein] synthase, EC 2.3.1.179, 2.3.1.180, 2.3.1.41
   Hexanoyl-ACP + H+ + Malonyl-acyl-carrierprotein- <-> 3-oxooctanoyl-acp + CO2 + ACP  (cytosol)
   Genes: dvn:HQ394_00695 or ngk:NGK_1583 or ngo:NGO1763

10. (3R)-3-Hydroxyoctanoyl-[acyl-carrier-protein]:NADP+ oxidoreductase, EC 1.1.1.100, 2.3.1.85, 2.3.1.86
   (R)-3-Hydroxyoctanoyl-[acyl-carrier protein] + NADP <-> NADPH + H+ + 3-oxooctanoyl-acp  (cytosol)
   Genes: ngo:NGO2163 or ngk:NGK_1582

11. Acetoacetyl-[Acyl-Carrier Protein] Synthase, EC 2.3.1.179, 2.3.1.180, 2.3.1.41
   Acetyl-ACP + Malonyl-acyl-carrierprotein- <-> Acetoacetyl-ACP + CO2 + ACP  (cytosol)
   Genes: dvn:HQ394_00695 or ngk:NGK_1583 or ngo:NGO1763

12. (3R)-3-Hydroxybutanoyl-[acyl-carrier protein]:NADP+ oxidoreductase, EC 1.1.1.100, 2.3.1.85, 2.3.1.86
   (R)-3-Hydroxybutanoyl-[acyl-carrier protein] + NADP <-> NADPH + Acetoacetyl-ACP  (cytosol)
   Genes: ngo:NGO2163 or ngk:NGK_1582

13. 3-oxo-dodecanoyl-[acyl-carrier protein] synthase, EC 2.3.1.179, 2.3.1.180, 2.3.1.41
   Decanoyl-ACP + Malonyl-acyl-carrierprotein- <-> 3-oxododecanoyl-acp + CO2 + ACP  (cytosol)
   Genes: dvn:HQ394_00695 or ngk:NGK_1583 or ngo:NGO1763

14. 3-Oxo-Dodecanoyl-[Acyl-Carrier Protein] Reductase, EC 1.1.1.100, 2.3.1.85, 2.3.1.86
   D-3-Hydroxydodecanoyl-[acp] + NADP <-> NADPH + 3-oxododecanoyl-acp  (cytosol)
   Genes: ngo:NGO2163 or ngk:NGK_1582

15. 3-Oxoacyl-[Acyl-Carrier-Protein] Synthase Homolog, EC 2.3.1.-, 2.3.1.179, 2.3.1.41
   hexadecanoyl-acp + H+ + Malonyl-acyl-carrierprotein- <-> 3-Oxostearoyl-[acp] + CO2 + ACP  (cytosol)
   Genes: dvn:HQ394_00695 or ngk:NGK_1583 or ngo:NGO1763

16. 3-oxoacyl-[acyl-carrier-protein] reductase, EC 1.1.1.100
   NADPH + H+ + 3-Oxostearoyl-[acp] <-> 3-Hydroxystearoyl-[acp] + NADP  (cytosol)
   Genes: ngo:NGO2163 or ngk:NGK_1582

17. 3-Hydroxyacyl-Thioester Dehydratase, EC 4.2.1.-
   3-Hydroxystearoyl-[acp] <-> H2O + (2E)-Octadecenoyl-[acp]  (cytosol)
   Genes: nmq:NMBM04240196_0186

18. Trans-Octadec-2-Enoyl-[Acyl-Carrier-Protein] Reductase, EC 1.3.1.-, 1.3.1.9
   Stearoyl-[acyl-carrier protein] + NAD <-> (2E)-Octadecenoyl-[acp] + NADH + H+  (cytosol)
   Genes: nme:NMB0336

19. Acyl-Coenzyme A Ligase, EC 6.2.1.3
   Palmitate + ATP + CoA -> PPi + AMP + H+ + Palmitoyl-CoA  (cytosol)
   Genes: ngk:NGK_1402 or bgm:CAL15_20670 or ngk:NGK_0299

20. ACCOACr, EC 6.4.1.2
   ATP + Acetyl-CoA + H2CO3 -> ADP + Phosphate + H+ + Malonyl-CoA  (cytosol)
   Genes: ngo:NGO0045 or ngk:NGK_0056 or ngk:NGK_0989 or ngo:NGO0249

21. C-acyltransferase(decarboxylating, oxoacyl- and enoyl-reducing), EC 1.3.1.9, 2.3.1.86
   NAD + Myristoyl-ACP <-> (2E)-Tetradecenoyl-[acp] + NADH + 2 H+  (cytosol)
   Genes: nme:NMB0336

22. C-acyltransferase(decarboxylating, oxoacyl- and enoyl-reducing and, EC 1.3.1.10, 2.3.1.85
   NADP + Myristoyl-ACP <-> NADPH + 2 H+ + (2E)-Tetradecenoyl-[acp]  (cytosol)
   Genes: nme:NMB0336

23. Fatty-Acid Synthase, EC 2.3.1.85, 2.3.1.86, 4.2.1.59
   HMA <-> H2O + (2E)-Tetradecenoyl-[acp]  (cytosol)
   Genes: nmq:NMBM04240196_0186

24. Fatty-Acid Synthase, EC 2.3.1.85, 2.3.1.86, 4.2.1.58
   (R)-3-Hydroxyoctanoyl-[acyl-carrier protein] <-> H2O + (2E)-Octenoyl-[acp]  (cytosol)
   Genes: nmq:NMBM04240196_0186

25. Enoyl-[Acyl-Carrier-Protein] Reductase (Nadph) (N-C8:0), EC 1.3.1.10, 1.3.1.39, 2.3.1.85
   (2E)-Octenoyl-[acp] + NADPH + H+ <-> NADP + Octanoyl-ACP  (cytosol)
   Genes: nme:NMB0336

26. Trans Oct-2-Enoyl-[Acp] Reductase, EC 1.3.1.9, 2.3.1.86
   NAD + Octanoyl-ACP <-> NADH + H+ + (2E)-Octenoyl-[acp]  (cytosol)
   Genes: nme:NMB0336

27. Fatty-Acid Synthase, EC 2.3.1.85, 2.3.1.86, 4.2.1.58
   D-3-Hydroxyhexanoyl-[acp] <-> H2O + (2E)-Hexenoyl-[acp]  (cytosol)
   Genes: nmq:NMBM04240196_0186

28. Enoyl-[Acyl-Carrier-Protein] Reductase (Nadph) (N-C6:0), EC 1.3.1.10, 1.3.1.39, 2.3.1.85
   (2E)-Hexenoyl-[acp] + NADPH + H+ <-> NADP + Hexanoyl-ACP  (cytosol)
   Genes: nme:NMB0336

29. Trans Hex-2-Enoyl-[Acp]-Reductase, EC 1.3.1.9, 2.3.1.86
   NAD + Hexanoyl-ACP <-> NADH + H+ + (2E)-Hexenoyl-[acp]  (cytosol)
   Genes: nme:NMB0336

30. Fatty-Acid Synthase, EC 2.3.1.85, 2.3.1.86, 4.2.1.58
   (R)-3-Hydroxydecanoyl-[acyl-carrier protein] <-> H2O + H+ + (2E)-Decenoyl-[acp]  (cytosol)
   Genes: nmq:NMBM04240196_0186

31. 2enoyl-acp reductase (c10:0), EC 1.3.1.9, 2.3.1.86
   NAD + Decanoyl-ACP <-> (2E)-Decenoyl-[acp] + NADH + 2 H+  (cytosol)
   Genes: nme:NMB0336

32. Enoyl-[Acyl-Carrier-Protein] Reductase (Nadph) (N-C10:0), EC 1.3.1.10, 2.3.1.85
   NADPH + 2 H+ + (2E)-Decenoyl-[acp] <-> NADP + Decanoyl-ACP  (cytosol)
   Genes: nme:NMB0336

33. Crotonoyl-[Acyl-Carrier-Protein] Hydratase, EC 4.2.1.58
   (R)-3-Hydroxybutanoyl-[acyl-carrier protein] <-> H2O + But-2-enoyl-[acyl-carrier protein]  (cytosol)
   Genes: nmq:NMBM04240196_0186

34. 2enoyl-acp reductase (c4:0), EC 1.3.1.9, 2.3.1.86
   NAD + Butyryl-ACP <-> But-2-enoyl-[acyl-carrier protein] + NADH + 2 H+  (cytosol)
   Genes: nme:NMB0336

35. Enoyl-[Acyl-Carrier-Protein] Reductase (Nadph) (N-C4:0), EC 1.3.1.10
   NADPH + 2 H+ + But-2-enoyl-[acyl-carrier protein] <-> NADP + Butyryl-ACP  (cytosol)
   Genes: nme:NMB0336

36. Fatty-Acid Synthase, EC 2.3.1.85, 2.3.1.86, 4.2.1.58
   D-3-Hydroxydodecanoyl-[acp] <-> H2O + (2E)-Dodecenoyl-[acp]  (cytosol)
   Genes: nmq:NMBM04240196_0186

37. Trans Dodec-2-Enoyl-[Acp] Reductase, EC 1.3.1.9, 2.3.1.86
   NAD + Dodecanoyl-ACP <-> (2E)-Dodecenoyl-[acp] + NADH + 2 H+  (cytosol)
   Genes: nme:NMB0336

38. Enoyl-[Acyl-Carrier-Protein] Reductase (Nadph) (N-C12:0), EC 1.3.1.10, 1.3.1.39, 2.3.1.85
   NADPH + 2 H+ + (2E)-Dodecenoyl-[acp] <-> NADP + Dodecanoyl-ACP  (cytosol)
   Genes: nme:NMB0336

39. Fatty-Acid Synthase, EC 2.3.1.85, 2.3.1.86, 4.2.1.61
   2 H+ + R-3-hydroxypalmitoyl-acyl-carrierprotein- <-> H2O + (2E)-Hexadecenoyl-[acp]  (cytosol)
   Genes: nmq:NMBM04240196_0186

40. Hexadecanoyl-[Acyl-Carrier Protein:Malonyl-Coa, EC 1.3.1.10, 2.3.1.85
   (2E)-Hexadecenoyl-[acp] + NADPH + H+ <-> NADP + hexadecanoyl-acp  (cytosol)
   Genes: nme:NMB0336

41. 2enoyl-acp reductase (c16:0), EC 1.3.1.9, 2.3.1.86
   NAD + hexadecanoyl-acp <-> NADH + H+ + (2E)-Hexadecenoyl-[acp]  (cytosol)
   Genes: nme:NMB0336

Genes: dvn:HQ394_00695, ngk:NGK_1583, ngo:NGO1763, ngk:NGK_1402, bgm:CAL15_20670, ngk:NGK_0299, ngo:NGO2163, ngk:NGK_1582, ngo:NGO0045, ngk:NGK_0056, ngk:NGK_0989, ngo:NGO0249, nme:NMB0336, nmq:NMBM04240196_0186